# Phosphotransferase system (PTS) - Leptospira interrogans serovar Lai 56601
KEGG pathway lil02060
Organism: Leptospira interrogans serovar Lai 56601 (Prokaryotes > Bacteria > Spirochaetota > Leptospira)
Projected from a reference pathway through KEGG orthologs, so not all of it need apply to this organism.
Class: Environmental Information Processing > Membrane transport

Interactions and regulation (reference wiring, genes placed by orthology):
  Key: -> activation, -| inhibition, => induced expression, =| repressed expression, --- binding, -+- dissociation, ..> indirect effect, -/- lost interaction, ... state change.
  ptsA -> fruB (phosphorylation)
  fruB -> ptsN (phosphorylation)

Genes:
  ptsA (LA_2307): phosphoenolpyruvate-protein phosphotransferase [K08483; EC 2.7.3.9]
  fruB (LA_2402): phosphocarrier protein Hpr [K02784]
  ptsN (LA_0632): phosphoenolpyruvate-dependent enzyme IIA component of the PTS system [K02768; EC 2.7.1.202]
